Pathway: One carbon pool by folate - Bacillus sp. H15-1
KEGG pathway bach00670
Organism: Bacillus sp. H15-1 (Prokaryotes > Bacteria > Bacilli > Bacillus)
The steps and any description are KEGG's general ones. This genome's genes are matched to them by orthology.
Only part of this genome's gene assignments is listed here.
Class: Metabolism > Metabolism of cofactors and vitamins

[Genes]
- BSZ43_17085: glycine cleavage system protein H [K02437]
